One subsystem of gapfilled (petemeng/metagenomics-best-practices), a genome-scale metabolic model of an organism or community that the file does not name: 15 reactions and 9 genes.
The model file names no subsystems; reactions are grouped by the subsystem or pathway that their identifiers have in BiGG, VMH, KEGG or MetaCyc, so a group may be only a fragment of its pathway.

1. Homoserine O trans acetylase, EC 2.3.1.31
   Acetyl-CoA + L-Homoserine → O Acetyl L homoserine + CoA  (cytosol)
   Genes: SGB_016__k141_13268_39 or SGB_016__k141_13268_40

2. O acetylhomoserine  thiol  lyase, EC 2.5.1.49
   O Acetyl L homoserine + Hydrogen sulfide → Acetate + H+ + L-Homocysteine  (cytosol)
   Genes: SGB_016__k141_13268_40 or SGB_016__k141_39106_48

3. Adenosylhomocysteinase, EC 3.3.1.1
   S-Adenosyl-L-homocysteine + H2O ⇌ Adenosine + L-Homocysteine  (cytosol)
   Genes: SGB_016__k141_1760_15

4. Homocysteine S-methyltransferase, EC 2.1.1.10
   S-Adenosyl-L-methionine + L-Homocysteine → S-Adenosyl-L-homocysteine + H+ + L-Methionine  (cytosol)
   Genes: SGB_016__k141_12151_11 or SGB_016__k141_28921_62

5. Methionine adenosyltransferase, EC 2.5.1.6
   ATP + H2O + L-Methionine → S-Adenosyl-L-methionine + Phosphate + Diphosphate  (cytosol)
   Genes: SGB_016__k141_28921_1

6. Methionine oxidation (spontaneous)
   Hydrogen peroxide + L-Methionine → H2O + L-Methionine Sulfoxide  (cytosol)
   Genes: none (spontaneous)

7. L-methionine-S-oxide reductase, EC 1.8.4.13, 1.8.4.14
   L-Methionine Sulfoxide + Reduced thioredoxin → H2O + L-Methionine + Oxidized thioredoxin  (cytosol)
   Genes: SGB_016__k141_42489_42

8. Methionine oxidation 2 (spontaneous)
   Hydrogen peroxide + L-Methionine → H2O + L-methionine-R-sulfoxide  (cytosol)
   Genes: none (spontaneous)

9. L-methionine-R-sulfoxide reductase, EC 1.8.4.14
   L-methionine-R-sulfoxide + Reduced thioredoxin → H2O + L-Methionine + Oxidized thioredoxin  (cytosol)
   Genes: SGB_016__k141_42489_42

10. MS_1
   L-Homocysteine + 5 Methyltetrahydropteroyltri L glutamate C25H36N8O12 ⇌ Tetrahydropteroyltri L glutamate C24H34N8O12 + L-Methionine  (cytosol)

11. Methionine synthase, EC 2.1.1.13
   5-Methyltetrahydrofolate + L-Homocysteine → H+ + L-Methionine + 5,6,7,8-Tetrahydrofolate  (cytosol)
   Genes: SGB_016__k141_12151_11

12. 5 methyltetrahydropteroyltriglutamate homocysteine S methyltransferase, EC 2.1.1.14
   L-Homocysteine + 5 Methyltetrahydropteroyltri L glutamate C25H36N8O12 → Tetrahydropteroyltri L glutamate C24H34N8O12 + L-Methionine  (cytosol)
   Genes: SGB_016__k141_42750_9

13. O-succinylhomoserine lyase (H2S), EC 2.5.1.-, 2.5.1.48
   Hydrogen sulfide + O-Succinyl-L-homoserine ⇌ H+ + L-Homocysteine + Succinate  (cytosol)
   Genes: SGB_016__k141_13268_40

14. O-succinylhomoserine lyase (L-cysteine), EC 2.5.1.48
   L-Cysteine + O-Succinyl-L-homoserine → L-Cystathionine + H+ + Succinate  (cytosol)
   Genes: SGB_016__k141_13268_40

15. Cystathionine b-lyase, EC 4.4.1.8
   L-Cystathionine + H2O → L-Homocysteine + Ammonium + Pyruvate  (cytosol)

Genes: SGB_016__k141_1760_15, SGB_016__k141_13268_40, SGB_016__k141_39106_48, SGB_016__k141_12151_11, SGB_016__k141_28921_62, SGB_016__k141_13268_39, SGB_016__k141_28921_1, SGB_016__k141_42489_42, SGB_016__k141_42750_9

Subsystem: Methionine Metabolism